Pathway: Biosynthesis of amino acids - Alkalilimnicola ehrlichii
KEGG pathway aeh01230
Organism: Alkalilimnicola ehrlichii (Prokaryotes > Bacteria > other Gammaproteobacteria > Alkalilimnicola)
Derived from the reference map by orthology, which does not show that the pathway is active here.
Class: Pathway map

This map presents a modular architecture of the biosynthesis pathways of twenty amino acids, which may be viewed as consisting of the core part and its extensions. The core part is the KEGG module for conversion of three-carbon compounds from glyceraldehyde-3P to pyruvate, together with the pathways around serine and glycine. This KEGG module is the most conserved one in the KEGG MODULE database and is found in almost all the completely sequenced genomes. The extensions are the pathways containing the reaction modules RM001, RM033, RM032, and RM002 for biosynthesis of branched-chain amino acids (left) and basic amino acids (bottom), and the pathways for biosynthesis of histidine and aromatic amino acids (top right). It is interesting to note that the so-called essential amino acids that cannot be synthesized in human and other organisms generally appear in these extensions. Furthermore, the bottom extension of basic amino acids appears to be most divergent containing multiple pathways for lysine biosynthesis and multiple gene sets for arginine biosynthesis.

Valine/isoleucine biosynthesis, pyruvate => valine / 2-oxobutanoate => isoleucine (module M00019, complete in this genome):
(1) Pyruvate => (S)-2-Acetolactate. (S)-2-Acetolactate + CO2 <=> 2 Pyruvate (R00226, EC 2.2.1.6). Catalysed by acetolactate synthase I/II/III large subunit: Mlg_2038; acetolactate synthase I/III small subunit: Mlg_0543.
(2) (S)-2-Acetolactate <=> 3-Hydroxy-3-methyl-2-oxobutanoic acid (R05071, EC 1.1.1.86). Catalysed by ketol-acid reductoisomerase: Mlg_0544.
(3) 3-Hydroxy-3-methyl-2-oxobutanoic acid => (R)-2,3-Dihydroxy-3-methylbutanoate. (R)-2,3-Dihydroxy-3-methylbutanoate + NADP+ <=> 3-Hydroxy-3-methyl-2-oxobutanoic acid + NADPH + H+ (R04440, EC 1.1.1.86). Catalysed by ketol-acid reductoisomerase: Mlg_0544.
  Alternative to steps 2-3: (S)-2-Acetolactate => (R)-2,3-Dihydroxy-3-methylbutanoate. (R)-2,3-Dihydroxy-3-methylbutanoate + NADP+ <=> (S)-2-Acetolactate + NADPH + H+ (R04439, EC 1.1.1.86). Catalysed by ketol-acid reductoisomerase: Mlg_0544.
(4) (R)-2,3-Dihydroxy-3-methylbutanoate => 3-Methyl-2-oxobutanoic acid. (R)-2,3-Dihydroxy-3-methylbutanoate <=> 3-Methyl-2-oxobutanoic acid + H2O (R04441, EC 4.2.1.9). Catalysed by dihydroxy-acid dehydratase: Mlg_0418, Mlg_1553.
(5) 3-Methyl-2-oxobutanoic acid <=> L-Valine. L-Valine + 2-Oxoglutarate <=> 3-Methyl-2-oxobutanoic acid + L-Glutamate (R01214, EC 2.6.1.42). Catalysed by branched-chain amino acid aminotransferase: Mlg_2699.
(6) New starting compound: 2-Oxobutanoate => (S)-2-Aceto-2-hydroxybutanoate. Pyruvate + 2-Oxobutanoate <=> (S)-2-Aceto-2-hydroxybutanoate + CO2 (R08648, EC 2.2.1.6). Catalysed by acetolactate synthase I/II/III large subunit: Mlg_2038; acetolactate synthase I/III small subunit: Mlg_0543.
(7) (S)-2-Aceto-2-hydroxybutanoate <=> (R)-3-Hydroxy-3-methyl-2-oxopentanoate (R05069, EC 1.1.1.86). Catalysed by ketol-acid reductoisomerase: Mlg_0544.
(8) (R)-3-Hydroxy-3-methyl-2-oxopentanoate => (R)-2,3-Dihydroxy-3-methylpentanoate. (R)-2,3-Dihydroxy-3-methylpentanoate + NADP+ <=> (R)-3-Hydroxy-3-methyl-2-oxopentanoate + NADPH + H+ (R05068, EC 1.1.1.86). Catalysed by ketol-acid reductoisomerase: Mlg_0544.
(9) (R)-2,3-Dihydroxy-3-methylpentanoate => (S)-3-Methyl-2-oxopentanoic acid. (R)-2,3-Dihydroxy-3-methylpentanoate <=> (S)-3-Methyl-2-oxopentanoic acid + H2O (R05070, EC 4.2.1.9). Catalysed by dihydroxy-acid dehydratase: Mlg_0418, Mlg_1553.
(10) (S)-3-Methyl-2-oxopentanoic acid <=> L-Isoleucine. L-Isoleucine + 2-Oxoglutarate <=> (S)-3-Methyl-2-oxopentanoic acid + L-Glutamate (R02199, EC 2.6.1.42). Catalysed by branched-chain amino acid aminotransferase: Mlg_2699.

Lysine biosynthesis, succinyl-DAP pathway, aspartate => lysine (module M00016, complete in this genome):
(1) L-Aspartate => 4-Phospho-L-aspartate. ATP + L-Aspartate <=> ADP + 4-Phospho-L-aspartate (R00480, EC 2.7.2.4). Catalysed by aspartate kinase: Mlg_1480.
(2) 4-Phospho-L-aspartate => L-Aspartate 4-semialdehyde. L-Aspartate 4-semialdehyde + Orthophosphate + NADP+ <=> 4-Phospho-L-aspartate + NADPH + H+ (R02291, EC 1.2.1.11). Catalysed by aspartate-semialdehyde dehydrogenase: Mlg_1231.
(3) L-Aspartate 4-semialdehyde => (2S,4S)-4-Hydroxy-2,3,4,5-tetrahydrodipicolinate. L-Aspartate 4-semialdehyde + Pyruvate <=> (2S,4S)-4-Hydroxy-2,3,4,5-tetrahydrodipicolinate + H2O (R10147, EC 4.3.3.7). Catalysed by 4-hydroxy-tetrahydrodipicolinate synthase: Mlg_2476.
(4) (2S,4S)-4-Hydroxy-2,3,4,5-tetrahydrodipicolinate => 2,3,4,5-Tetrahydrodipicolinate. 2,3,4,5-Tetrahydrodipicolinate + NAD+ + H2O <=> (2S,4S)-4-Hydroxy-2,3,4,5-tetrahydrodipicolinate + NADH + H+ (R04198, EC 1.17.1.8). Catalysed by 4-hydroxy-tetrahydrodipicolinate reductase: Mlg_1898. Alternatively: 2,3,4,5-Tetrahydrodipicolinate + NADP+ + H2O <=> (2S,4S)-4-Hydroxy-2,3,4,5-tetrahydrodipicolinate + NADPH + H+ (R04199, EC 1.17.1.8). Catalysed by 4-hydroxy-tetrahydrodipicolinate reductase: Mlg_1898.
(5) 2,3,4,5-Tetrahydrodipicolinate => N-Succinyl-2-L-amino-6-oxoheptanedioate. Succinyl-CoA + 2,3,4,5-Tetrahydrodipicolinate + H2O <=> CoA + N-Succinyl-2-L-amino-6-oxoheptanedioate (R04365, EC 2.3.1.117). Catalysed by 2,3,4,5-tetrahydropyridine-2,6-dicarboxylate N-succinyltransferase: Mlg_1867.
(6) N-Succinyl-2-L-amino-6-oxoheptanedioate => N-Succinyl-LL-2,6-diaminoheptanedioate. N-Succinyl-LL-2,6-diaminoheptanedioate + 2-Oxoglutarate <=> N-Succinyl-2-L-amino-6-oxoheptanedioate + L-Glutamate (R04475, EC 2.6.1.17). Catalysed by acetylornithine/N-succinyldiaminopimelate aminotransferase: Mlg_1102; N-succinyldiaminopimelate aminotransferase: Mlg_1866.
(7) N-Succinyl-LL-2,6-diaminoheptanedioate => LL-2,6-Diaminoheptanedioate. N-Succinyl-LL-2,6-diaminoheptanedioate + H2O <=> Succinate + LL-2,6-Diaminoheptanedioate (R02734, EC 3.5.1.18). Catalysed by succinyl-diaminopimelate desuccinylase: Mlg_1868.
(8) LL-2,6-Diaminoheptanedioate <=> meso-2,6-Diaminoheptanedioate (R02735, EC 5.1.1.7). Catalysed by diaminopimelate epimerase: Mlg_0061.
(9) meso-2,6-Diaminoheptanedioate => L-Lysine. meso-2,6-Diaminoheptanedioate <=> L-Lysine + CO2 (R00451, EC 4.1.1.20). Catalysed by diaminopimelate decarboxylase: Mlg_0126, Mlg_0209.

Shikimate pathway, phosphoenolpyruvate + erythrose-4P => chorismate (module M00022, complete in this genome):
(1) Phosphoenolpyruvate + D-Erythrose 4-phosphate => 2-Dehydro-3-deoxy-D-arabino-heptonate 7-phosphate. Phosphoenolpyruvate + D-Erythrose 4-phosphate + H2O <=> 2-Dehydro-3-deoxy-D-arabino-heptonate 7-phosphate + Orthophosphate (R01826, EC 2.5.1.54). Catalysed by 3-deoxy-7-phosphoheptulonate synthase: Mlg_0275; 3-deoxy-7-phosphoheptulonate synthase: Mlg_1445.
(2) 2-Dehydro-3-deoxy-D-arabino-heptonate 7-phosphate => 3-Dehydroquinate. 2-Dehydro-3-deoxy-D-arabino-heptonate 7-phosphate <=> 3-Dehydroquinate + Orthophosphate (R03083, EC 4.2.3.4). Catalysed by 3-dehydroquinate synthase: Mlg_2762.
(3) 3-Dehydroquinate => 3-Dehydroshikimate. 3-Dehydroquinate <=> 3-Dehydroshikimate + H2O (R03084, EC 4.2.1.10). Catalysed by 3-dehydroquinate dehydratase II: Mlg_0024.
(4) 3-Dehydroshikimate => Shikimate. Shikimate + NADP+ <=> 3-Dehydroshikimate + NADPH + H+ (R02413, EC 1.1.1.25). Catalysed by shikimate dehydrogenase: Mlg_2825.
(5) Shikimate => Shikimate 3-phosphate. ATP + Shikimate <=> ADP + Shikimate 3-phosphate (R02412, EC 2.7.1.71). Catalysed by shikimate kinase: Mlg_0912, Mlg_2761.
(6) Shikimate 3-phosphate => 5-O-(1-Carboxyvinyl)-3-phosphoshikimate. Phosphoenolpyruvate + Shikimate 3-phosphate <=> Orthophosphate + 5-O-(1-Carboxyvinyl)-3-phosphoshikimate (R03460, EC 2.5.1.19). Catalysed by 3-phosphoshikimate 1-carboxyvinyltransferase: Mlg_0929.
(7) 5-O-(1-Carboxyvinyl)-3-phosphoshikimate => Chorismate. 5-O-(1-Carboxyvinyl)-3-phosphoshikimate <=> Chorismate + Orthophosphate (R01714, EC 4.2.3.5). Catalysed by chorismate synthase: Mlg_1226.

Histidine biosynthesis, PRPP => histidine (module M00026, complete in this genome):
(1) 5-Phospho-alpha-D-ribose 1-diphosphate => 1-(5-Phospho-D-ribosyl)-ATP. 1-(5-Phospho-D-ribosyl)-ATP + Diphosphate <=> ATP + 5-Phospho-alpha-D-ribose 1-diphosphate (R01071, EC 2.4.2.17). Catalysed by ATP phosphoribosyltransferase: Mlg_2216; ATP phosphoribosyltransferase regulatory subunit: Mlg_0577.
(2) 1-(5-Phospho-D-ribosyl)-ATP => Phosphoribosyl-AMP. 1-(5-Phospho-D-ribosyl)-ATP + H2O <=> Phosphoribosyl-AMP + Diphosphate (R04035, EC 3.6.1.31). Catalysed by phosphoribosyl-ATP pyrophosphohydrolase: Mlg_2613.
(3) Phosphoribosyl-AMP => 5-(5-Phospho-D-ribosylaminoformimino)-1-(5-phosphoribosyl)-imidazole-4-carboxamide. Phosphoribosyl-AMP + H2O <=> 5-(5-Phospho-D-ribosylaminoformimino)-1-(5-phosphoribosyl)-imidazole-4-carboxamide (R04037, EC 3.5.4.19). Catalysed by phosphoribosyl-AMP cyclohydrolase: Mlg_1201.
(4) 5-(5-Phospho-D-ribosylaminoformimino)-1-(5-phosphoribosyl)-imidazole-4-carboxamide <=> N-(5'-Phospho-D-1'-ribulosylformimino)-5-amino-1-(5''-phospho-D-ribosyl)-4-imidazolecarboxamide (R04640, EC 5.3.1.16). Catalysed by phosphoribosylformimino-5-aminoimidazole carboxamide ribotide isomerase: Mlg_2615.
(5) N-(5'-Phospho-D-1'-ribulosylformimino)-5-amino-1-(5''-phospho-D-ribosyl)-4-imidazolecarboxamide => D-erythro-1-(Imidazol-4-yl)glycerol 3-phosphate. N-(5'-Phospho-D-1'-ribulosylformimino)-5-amino-1-(5''-phospho-D-ribosyl)-4-imidazolecarboxamide + L-Glutamine <=> D-erythro-1-(Imidazol-4-yl)glycerol 3-phosphate + 1-(5'-Phosphoribosyl)-5-amino-4-imidazolecarboxamide + L-Glutamate (R04558, EC 4.3.2.10). Catalysed by imidazole glycerol-phosphate synthase subunit HisF: Mlg_2614; imidazole glycerol-phosphate synthase subunit HisH: Mlg_2616.
(6) D-erythro-1-(Imidazol-4-yl)glycerol 3-phosphate => 3-(Imidazol-4-yl)-2-oxopropyl phosphate. D-erythro-1-(Imidazol-4-yl)glycerol 3-phosphate <=> 3-(Imidazol-4-yl)-2-oxopropyl phosphate + H2O (R03457, EC 4.2.1.19). Catalysed by imidazoleglycerol-phosphate dehydratase: Mlg_2617.
(7) 3-(Imidazol-4-yl)-2-oxopropyl phosphate => L-Histidinol phosphate. L-Histidinol phosphate + 2-Oxoglutarate <=> 3-(Imidazol-4-yl)-2-oxopropyl phosphate + L-Glutamate (R03243, EC 2.6.1.9). Catalysed by histidinol-phosphate aminotransferase: Mlg_0927, Mlg_2214.
(8) L-Histidinol phosphate => L-Histidinol. Reaction R03013. No gene is listed for this step.
(9) L-Histidinol => L-Histidinal. L-Histidinol + NAD+ <=> L-Histidinal + NADH + H+ (R03012, EC 1.1.1.23). Catalysed by histidinol dehydrogenase: Mlg_2215.
(10) L-Histidinal => L-Histidine. L-Histidinal + H2O + NAD+ <=> L-Histidine + NADH + H+ (R01163, EC 1.1.1.23). Catalysed by histidinol dehydrogenase: Mlg_2215.

Tryptophan biosynthesis, chorismate => tryptophan (module M00023, complete in this genome):
(1) Chorismate => Anthranilate. Chorismate + Ammonia <=> Anthranilate + Pyruvate + H2O (R00985, EC 4.1.3.27). Catalysed by anthranilate synthase component I: Mlg_2250; anthranilate synthase component II: Mlg_2249. Alternatively: Chorismate + L-Glutamine <=> Anthranilate + Pyruvate + L-Glutamate (R00986, EC 4.1.3.27). Catalysed by anthranilate synthase component I: Mlg_2250; anthranilate synthase component II: Mlg_2249.
(2) Anthranilate => N-(5-Phospho-D-ribosyl)anthranilate. N-(5-Phospho-D-ribosyl)anthranilate + Diphosphate <=> Anthranilate + 5-Phospho-alpha-D-ribose 1-diphosphate (R01073, EC 2.4.2.18). Catalysed by anthranilate phosphoribosyltransferase: Mlg_2248.
(3) N-(5-Phospho-D-ribosyl)anthranilate <=> 1-(2-Carboxyphenylamino)-1-deoxy-D-ribulose 5-phosphate (R03509, EC 5.3.1.24). Catalysed by phosphoribosylanthranilate isomerase: Mlg_1235.
(4) 1-(2-Carboxyphenylamino)-1-deoxy-D-ribulose 5-phosphate => Indoleglycerol phosphate. 1-(2-Carboxyphenylamino)-1-deoxy-D-ribulose 5-phosphate <=> Indoleglycerol phosphate + CO2 + H2O (R03508, EC 4.1.1.48). Catalysed by indole-3-glycerol phosphate synthase: Mlg_2247.
(5) Indoleglycerol phosphate => L-Tryptophan. L-Serine + Indoleglycerol phosphate <=> L-Tryptophan + D-Glyceraldehyde 3-phosphate + H2O (R02722, EC 4.2.1.20). Catalysed by tryptophan synthase alpha chain: Mlg_1237; tryptophan synthase beta chain: Mlg_1236; tryptophan synthase beta chain: Mlg_0327.

Ornithine biosynthesis, glutamate => ornithine (module M00028, complete in this genome):
(1) L-Glutamate => N-Acetyl-L-glutamate. Acetyl-CoA + L-Glutamate <=> CoA + N-Acetyl-L-glutamate (R00259, EC 2.3.1.1). Catalysed by glutamate N-acetyltransferase / amino-acid N-acetyltransferase: Mlg_2085; amino-acid N-acetyltransferase: Mlg_0363.
(2) N-Acetyl-L-glutamate => N-Acetyl-L-glutamate 5-phosphate. ATP + N-Acetyl-L-glutamate <=> ADP + N-Acetyl-L-glutamate 5-phosphate (R02649, EC 2.7.2.8). Catalysed by acetylglutamate kinase: Mlg_0084.
(3) N-Acetyl-L-glutamate 5-phosphate => N-Acetyl-L-glutamate 5-semialdehyde. N-Acetyl-L-glutamate 5-semialdehyde + Orthophosphate + NADP+ <=> N-Acetyl-L-glutamate 5-phosphate + NADPH + H+ (R03443, EC 1.2.1.38). Catalysed by N-acetyl-gamma-glutamyl-phosphate reductase: Mlg_0434.
(4) N-Acetyl-L-glutamate 5-semialdehyde => N-Acetylornithine. N-Acetylornithine + 2-Oxoglutarate <=> N-Acetyl-L-glutamate 5-semialdehyde + L-Glutamate (R02283, EC 2.6.1.11). Catalysed by acetylornithine/N-succinyldiaminopimelate aminotransferase: Mlg_1102.
(5) N-Acetylornithine => L-Ornithine. N-Acetylornithine + H2O <=> Acetate + L-Ornithine (R00669, EC 3.5.1.16). Catalysed by acetylornithine deacetylase: Mlg_0364, Mlg_1722. Alternatively: N-Acetylornithine + L-Glutamate <=> L-Ornithine + N-Acetyl-L-glutamate (R02282, EC 2.3.1.35). Catalysed by glutamate N-acetyltransferase / amino-acid N-acetyltransferase: Mlg_2085.

Glycolysis, core module involving three-carbon compounds (module M00002, complete in this genome):
(1) Glycerone phosphate <=> D-Glyceraldehyde 3-phosphate. D-Glyceraldehyde 3-phosphate <=> Glycerone phosphate (R01015, EC 5.3.1.1). Catalysed by triosephosphate isomerase (TIM): Mlg_1972.
(2) D-Glyceraldehyde 3-phosphate <=> 3-Phospho-D-glyceroyl phosphate. D-Glyceraldehyde 3-phosphate + Orthophosphate + NAD+ <=> 3-Phospho-D-glyceroyl phosphate + NADH + H+ (R01061, EC 1.2.1.12). Catalysed by glyceraldehyde 3-phosphate dehydrogenase (phosphorylating): Mlg_1514, Mlg_2260, Mlg_2840.
(3) 3-Phospho-D-glyceroyl phosphate <=> 3-Phospho-D-glycerate. ATP + 3-Phospho-D-glycerate <=> ADP + 3-Phospho-D-glyceroyl phosphate (R01512, EC 2.7.2.3). Catalysed by phosphoglycerate kinase: Mlg_2842.
(4) 3-Phospho-D-glycerate <=> 2-Phospho-D-glycerate. 2-Phospho-D-glycerate <=> 3-Phospho-D-glycerate (R01518, EC 5.4.2.11). Catalysed by 2,3-bisphosphoglycerate-dependent phosphoglycerate mutase: Mlg_1323.
(5) 2-Phospho-D-glycerate <=> Phosphoenolpyruvate. 2-Phospho-D-glycerate <=> Phosphoenolpyruvate + H2O (R00658, EC 4.2.1.11). Catalysed by enolase 1/2/3: Mlg_1839.
(6) Phosphoenolpyruvate => Pyruvate. ATP + Pyruvate <=> ADP + Phosphoenolpyruvate (R00200, EC 2.7.1.40). Catalysed by pyruvate kinase: Mlg_2843.

Threonine biosynthesis, aspartate => homoserine => threonine (module M00018, complete in this genome):
(1) L-Aspartate => 4-Phospho-L-aspartate. Reaction R00480 (Mlg_1480), as in step 1 of module M00016.
(2) 4-Phospho-L-aspartate => L-Aspartate 4-semialdehyde. Reaction R02291 (Mlg_1231), as in step 2 of module M00016.
(3) L-Aspartate 4-semialdehyde => L-Homoserine. L-Homoserine + NAD+ <=> L-Aspartate 4-semialdehyde + NADH + H+ (R01773, EC 1.1.1.3). Catalysed by homoserine dehydrogenase: Mlg_1822. Alternatively: L-Homoserine + NADP+ <=> L-Aspartate 4-semialdehyde + NADPH + H+ (R01775, EC 1.1.1.3). Catalysed by homoserine dehydrogenase: Mlg_1822.
(4) L-Homoserine => O-Phospho-L-homoserine. ATP + L-Homoserine <=> ADP + O-Phospho-L-homoserine (R01771, EC 2.7.1.39). Catalysed by phosphoserine / homoserine phosphotransferase: Mlg_1629.
(5) O-Phospho-L-homoserine => L-Threonine. O-Phospho-L-homoserine + H2O <=> L-Threonine + Orthophosphate (R01466, EC 4.2.3.1). Catalysed by threonine synthase: Mlg_1821.

Pentose phosphate pathway, non-oxidative phase, fructose-6P => ribose-5P (module M00007, complete in this genome):
(1) D-Fructose 6-phosphate + D-Glyceraldehyde 3-phosphate <=> D-Erythrose 4-phosphate + D-Xylulose 5-phosphate (R01067, EC 2.2.1.1). Catalysed by transketolase: Mlg_2261, Mlg_2841.
(2) D-Erythrose 4-phosphate + D-Fructose 6-phosphate <=> Sedoheptulose 7-phosphate + D-Glyceraldehyde 3-phosphate. Sedoheptulose 7-phosphate + D-Glyceraldehyde 3-phosphate <=> D-Erythrose 4-phosphate + D-Fructose 6-phosphate (R08575, EC 2.2.1.2). Catalysed by transaldolase: Mlg_0221.
(3) Sedoheptulose 7-phosphate + D-Glyceraldehyde 3-phosphate <=> D-Ribose 5-phosphate + D-Xylulose 5-phosphate (R01641, EC 2.2.1.1). Catalysed by transketolase: Mlg_2261, Mlg_2841.
(4) D-Xylulose 5-phosphate <=> D-Ribulose 5-phosphate. D-Ribulose 5-phosphate <=> D-Xylulose 5-phosphate (R01529, EC 5.1.3.1). Catalysed by ribulose-phosphate 3-epimerase: Mlg_2834.
(5) D-Ribulose 5-phosphate <=> D-Ribose 5-phosphate. D-Ribose 5-phosphate <=> D-Ribulose 5-phosphate (R01056, EC 5.3.1.6). Catalysed by ribose 5-phosphate isomerase A: Mlg_0086.

Citrate cycle, first carbon oxidation, oxaloacetate => 2-oxoglutarate (module M00010, complete in this genome):
(1) Oxaloacetate + Acetyl-CoA => Citrate. Citrate + CoA <=> Acetyl-CoA + H2O + Oxaloacetate (R00351, EC 2.3.3.1, 2.3.3.5). Catalysed by citrate synthase: Mlg_2752; 2-methylcitrate synthase: Mlg_2604.
(2) Citrate => Isocitrate. Citrate <=> cis-Aconitate + H2O (R01325, EC 4.2.1.3). Catalysed by aconitate hydratase: Mlg_1454; aconitate hydratase 2 / 2-methylisocitrate dehydratase: Mlg_1453. Then: Isocitrate <=> cis-Aconitate + H2O (R01900, EC 4.2.1.3). Catalysed by aconitate hydratase: Mlg_1454; aconitate hydratase 2 / 2-methylisocitrate dehydratase: Mlg_1453. Alternatively: Citrate <=> Isocitrate (R01324, EC 4.2.1.3). Catalysed by aconitate hydratase: Mlg_1454; aconitate hydratase 2 / 2-methylisocitrate dehydratase: Mlg_1453.
(3) Isocitrate => 2-Oxoglutarate. Isocitrate + NADP+ <=> Oxalosuccinate + NADPH + H+ (R01899, EC 1.1.1.42). Catalysed by isocitrate dehydrogenase: Mlg_0262, Mlg_1121. Then: Oxalosuccinate <=> 2-Oxoglutarate + CO2 (R00268, EC 1.1.1.42). Catalysed by isocitrate dehydrogenase: Mlg_0262, Mlg_1121. Alternatively: Isocitrate + NADP+ <=> 2-Oxoglutarate + CO2 + NADPH + H+ (R00267, EC 1.1.1.42). Catalysed by isocitrate dehydrogenase: Mlg_0262, Mlg_1121. Alternatively: Isocitrate + NAD+ <=> 2-Oxoglutarate + CO2 + NADH + H+ (R00709, EC 1.1.1.41). Catalysed by isocitrate dehydrogenase (NAD+): Mlg_0664.

Serine biosynthesis, glycerate-3P => serine (module M00020, complete in this genome):
(1) 3-Phospho-D-glycerate <=> 3-Phosphonooxypyruvate. 3-Phospho-D-glycerate + NAD+ <=> 3-Phosphonooxypyruvate + NADH + H+ (R01513, EC 1.1.1.95). Catalysed by D-3-phosphoglycerate dehydrogenase / 2-oxoglutarate reductase: Mlg_0925.
(2) 3-Phosphonooxypyruvate <=> O-Phospho-L-serine. O-Phospho-L-serine + 2-Oxoglutarate <=> 3-Phosphonooxypyruvate + L-Glutamate (R04173, EC 2.6.1.52). Catalysed by phosphoserine aminotransferase: Mlg_0924.
(3) O-Phospho-L-serine => L-Serine. O-Phospho-L-serine + H2O <=> L-Serine + Orthophosphate (R00582, EC 3.1.3.3). Catalysed by phosphoserine phosphatase: Mlg_2041; phosphoserine / homoserine phosphotransferase: Mlg_1629.

Proline biosynthesis, glutamate => proline (module M00015, complete in this genome):
(1) L-Glutamate => L-Glutamyl 5-phosphate. ATP + L-Glutamate <=> ADP + L-Glutamyl 5-phosphate (R00239, EC 2.7.2.11). Catalysed by glutamate 5-kinase: Mlg_0848.
(2) L-Glutamyl 5-phosphate => L-Glutamate 5-semialdehyde. L-Glutamate 5-semialdehyde + Orthophosphate + NADP+ <=> L-Glutamyl 5-phosphate + NADPH + H+ (R03313, EC 1.2.1.41). Catalysed by glutamate-5-semialdehyde dehydrogenase: Mlg_0403.
(3) L-Glutamate 5-semialdehyde => (S)-1-Pyrroline-5-carboxylate. L-Glutamate 5-semialdehyde <=> (S)-1-Pyrroline-5-carboxylate + H2O (R03314). Non-enzymatic.
(4) (S)-1-Pyrroline-5-carboxylate => L-Proline. L-Proline + NADP+ <=> (S)-1-Pyrroline-5-carboxylate + NADPH + H+ (R01251, EC 1.5.1.2). Catalysed by pyrroline-5-carboxylate reductase: Mlg_0340.

Arginine biosynthesis, ornithine => arginine (module M00844, complete in this genome):
(1) Carbamoyl phosphate + L-Ornithine => L-Citrulline. Carbamoyl phosphate + L-Ornithine <=> Orthophosphate + L-Citrulline (R01398, EC 2.1.3.3). Catalysed by ornithine carbamoyltransferase: Mlg_1101.
(2) L-Citrulline + L-Aspartate => N-(L-Arginino)succinate. ATP + L-Citrulline + L-Aspartate <=> AMP + Diphosphate + N-(L-Arginino)succinate (R01954, EC 6.3.4.5). Catalysed by argininosuccinate synthase: Mlg_0601.
(3) N-(L-Arginino)succinate => L-Arginine + Fumarate. N-(L-Arginino)succinate <=> Fumarate + L-Arginine (R01086, EC 4.3.2.1). Catalysed by argininosuccinate lyase: Mlg_2673.

Cysteine biosynthesis, serine => cysteine (module M00021, complete in this genome):
(1) L-Serine => O-Acetyl-L-serine. L-Serine + Acetyl-CoA <=> O-Acetyl-L-serine + CoA (R00586, EC 2.3.1.30). Catalysed by serine O-acetyltransferase: Mlg_1246.
(2) O-Acetyl-L-serine + Hydrogen sulfide => L-Cysteine. O-Acetyl-L-serine + Hydrogen sulfide <=> L-Cysteine + Acetate (R00897, EC 2.5.1.47). Catalysed by cysteine synthase: Mlg_1718.

Methionine biosynthesis, aspartate => homoserine => methionine (module M00017, partly present):
(1) L-Aspartate => 4-Phospho-L-aspartate. Reaction R00480 (Mlg_1480), as in step 1 of module M00016.
(2) 4-Phospho-L-aspartate => L-Aspartate 4-semialdehyde. Reaction R02291 (Mlg_1231), as in step 2 of module M00016.
(3) L-Aspartate 4-semialdehyde => L-Homoserine. Reaction R01773 (Mlg_1822), as in step 3 of module M00018. Alternatively: Reaction R01775 (Mlg_1822), as in step 3 of module M00018.
(4) L-Homoserine => O-Succinyl-L-homoserine. Succinyl-CoA + L-Homoserine <=> CoA + O-Succinyl-L-homoserine (R01777, EC 2.3.1.46). Catalysed by homoserine O-acetyltransferase/O-succinyltransferase: Mlg_0338.
(5) O-Succinyl-L-homoserine => L-Cystathionine. O-Succinyl-L-homoserine + L-Cysteine <=> L-Cystathionine + Succinate (R03260, EC 2.5.1.48). Catalysed by cystathionine gamma-synthase: Mlg_1615.
(6) From the product of step 3: L-Homoserine => O-Phospho-L-homoserine. Reaction R01771 (Mlg_1629), as in step 4 of module M00018.
(7) O-Phospho-L-homoserine => L-Cystathionine. Reaction R13363. No gene is listed for this step.
(8) L-Cystathionine => L-Homocysteine. Reaction R01286. No gene is listed for this step.
(9) L-Homocysteine => L-Methionine. 5-Methyltetrahydrofolate + L-Homocysteine <=> Tetrahydrofolate + L-Methionine (R00946, EC 2.1.1.13). Catalysed by 5-methyltetrahydrofolate--homocysteine methyltransferase: Mlg_2132. Alternatively: 5-Methyltetrahydropteroyltri-L-glutamate + L-Homocysteine <=> Tetrahydropteroyltri-L-glutamate + L-Methionine (R04405, EC 2.1.1.14). Catalysed by 5-methyltetrahydropteroyltriglutamate--homocysteine methyltransferase: Mlg_2105.

Tyrosine biosynthesis, chorismate => HPP => tyrosine (module M00025, partly present):
(1) Chorismate <=> Prephenate (R01715, EC 5.4.99.5). Catalysed by chorismate mutase / prephenate dehydratase: Mlg_0926.
(2) Prephenate => 3-(4-Hydroxyphenyl)pyruvate. Prephenate + NAD+ <=> 3-(4-Hydroxyphenyl)pyruvate + CO2 + NADH + H+ (R01728, EC 1.3.1.12). Catalysed by prephenate dehydrogenase: Mlg_0928.
(3) 3-(4-Hydroxyphenyl)pyruvate => L-Tyrosine. L-Tyrosine + 2-Oxoglutarate <=> 3-(4-Hydroxyphenyl)pyruvate + L-Glutamate (R00734, EC 2.6.1.1, 2.6.1.9). Catalysed by aspartate aminotransferase: Mlg_1087, Mlg_2554; histidinol-phosphate aminotransferase: Mlg_0927, Mlg_2214.

Isoleucine biosynthesis, pyruvate => 2-oxobutanoate (module M00535, partly present):
(1) Pyruvate => (R)-2-Methylmalate. Reaction R07399. No gene is listed for this step.
(2) (R)-2-Methylmalate => 2-Methylmaleate. (R)-2-Methylmalate <=> 2-Methylmaleate + H2O (R03896, EC 4.2.1.35). Catalysed by 3-isopropylmalate/(R)-2-methylmalate dehydratase large subunit: Mlg_1228; 3-isopropylmalate/(R)-2-methylmalate dehydratase small subunit: Mlg_1229.
(3) 2-Methylmaleate => D-erythro-3-Methylmalate. 2-Methylmaleate + H2O <=> D-erythro-3-Methylmalate (R03898, EC 4.2.1.35). Catalysed by 3-isopropylmalate/(R)-2-methylmalate dehydratase large subunit: Mlg_1228; 3-isopropylmalate/(R)-2-methylmalate dehydratase small subunit: Mlg_1229.
(4) D-erythro-3-Methylmalate => 2-Oxobutanoate. 2-Oxobutanoate + CO2 + NADH + H+ <=> D-erythro-3-Methylmalate + NAD+ (R00994, EC 1.1.1.85). Catalysed by 3-isopropylmalate dehydrogenase: Mlg_1230, Mlg_2362.

Further reactions:
  N-Acetyl-L-citrulline => L-Citrulline. N-Acetyl-L-citrulline + H2O <=> Acetate + L-Citrulline (R09107, EC 3.5.1.16). Catalysed by acetylornithine deacetylase: Mlg_0364, Mlg_1722.
  L-Threonine => 2-Oxobutanoate. L-Threonine <=> 2-Oxobutanoate + Ammonia (R00996, EC 4.3.1.19). Catalysed by threonine dehydratase: Mlg_0087.
  L-Methionine => S-Adenosyl-L-methionine. Orthophosphate + Diphosphate + S-Adenosyl-L-methionine <=> ATP + L-Methionine + H2O (R00177, EC 2.5.1.6). Catalysed by S-adenosylmethionine synthetase: Mlg_2262.
  D-Fructose 1,6-bisphosphate <=> D-Glyceraldehyde 3-phosphate. D-Fructose 1,6-bisphosphate <=> Glycerone phosphate + D-Glyceraldehyde 3-phosphate (R01068, EC 4.1.2.13). Catalysed by fructose-bisphosphate aldolase, class II: Mlg_2844; fructose-bisphosphate aldolase, class I: Mlg_2089.
  Prephenate => Phenylpyruvate. Prephenate <=> Phenylpyruvate + H2O + CO2 (R01373, EC 4.2.1.51). Catalysed by chorismate mutase / prephenate dehydratase: Mlg_0926.
  Phenylpyruvate => L-Phenylalanine. L-Phenylalanine + 2-Oxoglutarate <=> Phenylpyruvate + L-Glutamate (R00694, EC 2.6.1.1, 2.6.1.9). Catalysed by aspartate aminotransferase: Mlg_1087, Mlg_2554; histidinol-phosphate aminotransferase: Mlg_0927, Mlg_2214.
  L-Arogenate => L-Phenylalanine. L-Arogenate <=> L-Phenylalanine + H2O + CO2 (R00691, EC 4.2.1.51). Catalysed by chorismate mutase / prephenate dehydratase: Mlg_0926.
  D-Ribose 5-phosphate => 5-Phospho-alpha-D-ribose 1-diphosphate. ATP + D-Ribose 5-phosphate <=> AMP + 5-Phospho-alpha-D-ribose 1-diphosphate (R01049, EC 2.7.6.1). Catalysed by ribose-phosphate pyrophosphokinase: Mlg_0283, Mlg_1731.
  L-Aspartate 4-semialdehyde => L-2,4-Diaminobutanoate. L-Glutamate + L-Aspartate 4-semialdehyde <=> 2-Oxoglutarate + L-2,4-Diaminobutanoate (R06977, EC 2.6.1.76). Catalysed by diaminobutyrate-2-oxoglutarate transaminase: Mlg_1191.
  3-Methyl-2-oxobutanoic acid => alpha-Isopropylmalate. alpha-Isopropylmalate + CoA <=> Acetyl-CoA + 3-Methyl-2-oxobutanoic acid + H2O (R01213, EC 2.3.3.13). Catalysed by 2-isopropylmalate synthase: Mlg_0551.
  alpha-Isopropylmalate => (2R,3S)-3-Isopropylmalate. (2R,3S)-3-Isopropylmalate <=> alpha-Isopropylmalate (R10170, EC 4.2.1.33). Catalysed by 3-isopropylmalate/(R)-2-methylmalate dehydratase large subunit: Mlg_1228; 3-isopropylmalate/(R)-2-methylmalate dehydratase small subunit: Mlg_1229.
  (2R,3S)-3-Isopropylmalate => 4-Methyl-2-oxopentanoate. (2R,3S)-3-Isopropylmalate + NAD+ <=> 4-Methyl-2-oxopentanoate + CO2 + NADH + H+ (R10052, EC 1.1.1.85). Catalysed by 3-isopropylmalate dehydrogenase: Mlg_1230, Mlg_2362.
  L-Aspartate <=> Oxaloacetate. L-Aspartate + 2-Oxoglutarate <=> Oxaloacetate + L-Glutamate (R00355, EC 2.6.1.1). Catalysed by aspartate aminotransferase: Mlg_1087, Mlg_2554.
  L-Aspartate => L-Asparagine. ATP + L-Aspartate + L-Glutamine + H2O <=> AMP + Diphosphate + L-Asparagine + L-Glutamate (R00578, EC 6.3.5.4). Catalysed by asparagine synthase (glutamine-hydrolysing): Mlg_0134, Mlg_0138, Mlg_2339.
  L-Glutamate => L-Glutamine. ATP + L-Glutamate + Ammonia <=> ADP + Orthophosphate + L-Glutamine (R00253, EC 6.3.1.2). Catalysed by glutamine synthetase: Mlg_0013.
  L-Glutamine => L-Glutamate. 2 L-Glutamate + NADP+ <=> L-Glutamine + 2-Oxoglutarate + NADPH + H+ (R00114, EC 1.4.1.13). Catalysed by glutamate synthase (NADPH) large chain: Mlg_2763; glutamate synthase (NADPH) small chain: Mlg_2764.
  Glycine <=> L-Serine. 5,10-Methylenetetrahydrofolate + Glycine + H2O <=> Tetrahydrofolate + L-Serine (R00945, EC 2.1.2.1). Catalysed by glycine hydroxymethyltransferase: Mlg_0373.
  L-Serine => Pyruvate. L-Serine <=> Pyruvate + Ammonia (R00220, EC 4.3.1.19). Catalysed by threonine dehydratase: Mlg_0087.
  (S)-1-Pyrroline-5-carboxylate => L-Proline. L-Proline + NAD+ <=> (S)-1-Pyrroline-5-carboxylate + NADH + H+ (R01248, EC 1.5.1.2). Catalysed by pyrroline-5-carboxylate reductase: Mlg_0340.
  O-Phospho-L-serine => L-Cysteine. O-Phospho-L-serine + Hydrogen sulfide <=> L-Cysteine + Orthophosphate (R07274, EC 2.5.1.47). Catalysed by cysteine synthase: Mlg_1718.
  O-Acetyl-L-serine => S-Sulfo-L-cysteine. O-Acetyl-L-serine + Thiosulfate <=> S-Sulfo-L-cysteine + Acetate (R03132, EC 2.5.1.144). Catalysed by S-sulfo-L-cysteine synthase (O-acetyl-L-serine-dependent): Mlg_1352.
  L-Histidinol => L-Histidine. L-Histidinol + 2 NAD+ + H2O <=> L-Histidine + 2 NADH + 2 H+ (R01158, EC 1.1.1.23). Catalysed by histidinol dehydrogenase: Mlg_2215.
  L-Leucine <=> 4-Methyl-2-oxopentanoate. L-Leucine + 2-Oxoglutarate <=> 4-Methyl-2-oxopentanoate + L-Glutamate (R01090, EC 2.6.1.42). Catalysed by branched-chain amino acid aminotransferase: Mlg_2699.

Modules complete in this genome:
  Valine/isoleucine biosynthesis, pyruvate => valine / 2-oxobutanoate => isoleucine (M00019)
  Serine biosynthesis, glycerate-3P => serine (M00020)
  Cysteine biosynthesis, serine => cysteine (M00021)
  Shikimate pathway, phosphoenolpyruvate + erythrose-4P => chorismate (M00022)
  Tryptophan biosynthesis, chorismate => tryptophan (M00023)
  Histidine biosynthesis, PRPP => histidine (M00026)
  Ornithine biosynthesis, glutamate => ornithine (M00028)
  Ectoine biosynthesis, aspartate => ectoine (M00033)
  Citrate cycle, first carbon oxidation, oxaloacetate => 2-oxoglutarate (M00010)
  Glycolysis, core module involving three-carbon compounds (M00002)
  PRPP biosynthesis, ribose-5P => PRPP (M00005)
  Pentose phosphate pathway, non-oxidative phase, fructose-6P => ribose-5P (M00007)
  Proline biosynthesis, glutamate => proline (M00015)
  Lysine biosynthesis, succinyl-DAP pathway, aspartate => lysine (M00016)
  Threonine biosynthesis, aspartate => homoserine => threonine (M00018)
  Isoleucine biosynthesis, threonine => 2-oxobutanoate => isoleucine (M00570)
  Leucine biosynthesis, 2-oxoisovalerate => 2-oxoisocaproate (M00432)
  Arginine biosynthesis, ornithine => arginine (M00844)
